glycogen biosynthesis I (from ADP-D-Glucose) in an organism or community that the file does not name
Subsystem of output_orthofinder_from_IAI1 (PaulineGHG/aucomana), a genome-scale metabolic model of an organism or community that the file does not name. It holds 4 reactions and 4 genes.

1. glucose-1-phosphate adenylyltransferase
   H+ + ATP + α-D-glucopyranose 1-phosphate => ADP-α-D-glucose + diphosphate  (cytosol)
   Genes: CP000802_1_3632

2. glycogen synthase
   ADP-α-D-glucose + a (1→4)-α-D-glucan <=> ADP + a (1→4)-α-D-glucan  (cytosol)
   Genes: CP000802_1_3631

3. 1,4-alpha-glucan branching enzyme
   a (1→4)-α-D-glucan => a glycogen  (cytosol)
   Genes: CP000802_1_3634

4. phosphoglucomutase
   α-D-glucopyranose 1-phosphate <=> D-glucopyranose 6-phosphate  (cytosol)
   Genes: CP000802_1_0733